One subsystem of KBase model GCF_000300235.2, a genome-scale metabolic model of Thalassospira xiamenensis M-5 = DSM 17429: 9 reactions and 7 genes.
The model file names no subsystems; reactions are grouped by the subsystem or pathway that their identifiers have in BiGG, VMH, KEGG or MetaCyc, so a group may be only a fragment of its pathway.

reaction | equation | compartment | EC | gene rule | PMID
2-Methyl-3-oxopropanoate:NAD+ oxidoreductase (CoA-propanoylating) | NAD + CoA + 3-Oxo-2-methylpropanoate <=> NADH + CO2 + Propionyl-CoA | cytosol | 1.2.1.27 | TH3_RS13995 | -
propanoyl-CoA:phosphate propanoyltransferase | Phosphate + Propionyl-CoA <=> CoA + Propionyl phosphate | cytosol | 2.3.1.-, 2.3.1.222, 2.3.1.8 | TH3_RS14580 | -
ATP:propanoate phosphotransferase | ATP + Propionate <=> ADP + Propionyl phosphate | cytosol | 2.7.2.1, 2.7.2.15 | TH3_RS14570 | -
Propanoate:CoA ligase (ADP-forming) | ATP + CoA + Propionate <=> ADP + Phosphate + Propionyl-CoA | cytosol | 6.2.1.13 | acs [TH3_RS00250] and TH3_RS19130 and TH3_RS14820 | -
glycerone-phosphate phosphate-lyase (methylglyoxal-forming) | Glycerone-phosphate => Phosphate + 2-Oxopropanal | cytosol | 4.2.3.3 | TH3_RS01305 | -
ATP:propanoate adenylyltransferase | PPi + Propionyladenylate => ATP + Propionate | cytosol | 6.2.1.1, 6.2.1.17 | acs [TH3_RS00250] and TH3_RS19130 and TH3_RS14820 | -
Propionyladenylate:CoA propionyltransferase | CoA + Propionyladenylate => AMP + H+ + Propionyl-CoA | cytosol | 6.2.1.1, 6.2.1.17 | acs [TH3_RS00250] and TH3_RS19130 and TH3_RS14820 | -
Acetoacetyl-CoA:acetate CoA-transferase | Acetate + Acetoacetyl-CoA => Acetyl-CoA + Acetoacetate | cytosol | 2.8.3.-, 2.8.3.8 | - | -
propanoyl-CoA:formate C-propanoyltransferase | CoA + 2-Oxobutyrate => Formate + Propionyl-CoA | cytosol | 2.3.1.-, 2.3.1.54 | - | -

Subsystem: Propanoate metabolism